Oxidative Phosphorylation in Achromobacter xylosoxidans
Subsystem of Achromobacter xylosoxidans GCA_022444285.1 (cristalzucsd/Achromobacter_xylosoxidans), a genome-scale metabolic model of Achromobacter xylosoxidans. It holds 31 reactions and 74 genes.
The model file names no subsystems; reactions are grouped by the subsystem or pathway that their identifiers have in BiGG, VMH, KEGG or MetaCyc, so a group may be only a fragment of its pathway.

reaction | equation | compartment | EC | gene rule | PMID
G3PD5: Glycerol-3-phosphate dehydrogenase (ubiquinone-8) | Glycerol 3-phosphate + Ubiquinone-8 => Dihydroxyacetone phosphate + Ubiquinol-8 | cytoplasm | - | G_MCH1986772__46__1 or G_MCH1989163__46__1 | -
TRDR: Thioredoxin reductase (NADPH) | H+ + Oxidized thioredoxin + NADPH => NADP+ + Reduced thioredoxin | cytoplasm | 1.8.1.9, 1.6.4.5 | G_MCH1988740__46__1 or G_MCH1985932__46__1 or G_MCH1986791__46__1 or G_MCH1986824__46__1 | -
NADH5: NADH dehydrogenase (ubiquinone-8 ) | H+ + Ubiquinone-8 + NADH => NAD+ + Ubiquinol-8 | cytoplasm | - | G_MCH1984749__46__1 or (G_MCH1986194__46__1 and G_MCH1986193__46__1 and G_MCH1986192__46__1 and G_MCH1986191__46__1 and G_MCH1986190__46__1 and G_MCH1986189__46__1 and G_MCH1986188__46__1 and G_MCH1986187__46__1 and G_MCH1986186__46__1 and G_MCH1986185__46__1 and G_MCH1986184__46__1 and G_MCH1986183__46__1 and G_MCH1986182__46__1) | -
THD2pp: NAD(P) transhydrogenase (periplasm) | 2 H+ [periplasm] + NADP+ [cytoplasm] + NADH [cytoplasm] => 2 H+ [cytoplasm] + NAD+ [cytoplasm] + NADPH [cytoplasm] | several | 1.6.1.1 | G_MCH1989886__46__1 and G_MCH1989888__46__1 | -
ATPS4rpp: ATP synthase (four protons for one ATP) (periplasm) | 4 H+ [periplasm] + ADP [cytoplasm] + Phosphate [cytoplasm] <=> 3 H+ [cytoplasm] + ATP [cytoplasm] + H2O [cytoplasm] | several | 3.6.3.14 | G_MCH1989424__46__1 and G_MCH1989424__46__1 and G_MCH1989424__46__1 and G_MCH1989421__46__1 and G_MCH1989420__46__1 and G_MCH1989420__46__1 and (G_MCH1989418__46__1 or G_MCH1989418__46__1) and G_MCH1989417__46__1 | -
CYTBDpp: Cytochrome oxidase bd (ubiquinol-8: 2 protons) (periplasm) | 2 H+ [cytoplasm] + 0.5 O2 [cytoplasm] + Ubiquinol-8 [cytoplasm] => 2 H+ [periplasm] + H2O [cytoplasm] + Ubiquinone-8 [cytoplasm] | several | - | (G_MCH1988522__46__1 or G_MCH1985204__46__1 or G_MCH1989326__46__1) and (G_MCH1988521__46__1 or G_MCH1985205__46__1 or G_MCH1989327__46__1) and G_MCH1989328__46__1 | -
L_LACD2: L-Lactate dehydrogenase (ubiquinone) | Ubiquinone-8 + L-Lactate => Ubiquinol-8 + Pyruvate | cytoplasm | 1.1.2.3 | G_MCH1985758__46__1 or G_MCH1989206__46__1 or G_MCH1987816__46__1 or G_MCH1987498__46__1 or G_MCH1989949__46__1 or G_MCH1989299__46__1 | -
POX: Pyruvate oxidase | H2O + Ubiquinone-8 + Pyruvate => Acetate + Ubiquinol-8 + CO2 | cytoplasm | - | G_MCH1988166__46__1 | -
NADPHQR2: NADPH Quinone Reductase (Ubiquinone-8) | H+ + Ubiquinone-8 + NADPH => Ubiquinol-8 + NADP+ | cytoplasm | - | G_MCH1986184__46__1 or G_MCH1986807__46__1 or G_MCH1986182__46__1 or G_MCH1986183__46__1 | -
PPK2: Polyphosphate kinase | ATP + Diphosphate => Inorganic triphosphate + ADP | cytoplasm | - | G_MCH1988927__46__1 | -
PPK: Polyphosphate kinase | Phosphate + ATP => ADP + Diphosphate | cytoplasm | - | G_MCH1988927__46__1 | -
QMO2: Quinol monooxygenase (Ubiquinol-8) | 2 O2 + Ubiquinol-8 => 2 H+ + 2 Superoxide anion + Ubiquinone-8 | cytoplasm | - | - | -
HYD1pp: Hydrogenase (ubiquinone-8: 2 protons) (periplasm) | 2 H+ [cytoplasm] + Ubiquinone-8 [cytoplasm] + Hydrogen [cytoplasm] => 2 H+ [periplasm] + Ubiquinol-8 [cytoplasm] | several | - | G_MCH1986194__46__1 or G_MCH1986194__46__1 | -
NADH16pp: NADH dehydrogenase (ubiquinone-8 & 3 protons) (periplasm) | 4 H+ [cytoplasm] + Ubiquinone-8 [cytoplasm] + NADH [cytoplasm] => 3 H+ [periplasm] + NAD+ [cytoplasm] + Ubiquinol-8 [cytoplasm] | several | 1.6.5.3 | G_MCH1990268__46__1 | -
NADTRHD: NAD transhydrogenase | NAD+ + NADPH => NADP+ + NADH | cytoplasm | 1.6.1.3, 1.6.1.2, 1.6.1.1 | G_MCH1989886__46__1 and G_MCH1989887__46__1 and G_MCH1989888__46__1 | -
GLCDpp: Glucose dehydrogenase (ubiquinone-8 as acceptor) (periplasm) | H2O [periplasm] + D-Glucose [periplasm] + Ubiquinone-8 [cytoplasm] => H+ [periplasm] + D-Gluconate [periplasm] + Ubiquinol-8 [cytoplasm] | several | - | G_MCH1987802__46__1 | -
LDH_D2: D-lactate dehydrogenase | Ubiquinone-8 + D-Lactate => Ubiquinol-8 + Pyruvate | cytoplasm | - | G_MCH1984654__46__1 | -
CYTBO3_4pp: Cytochrome oxidase bo3 (ubiquinol-8: 4 protons) (periplasm) | 4 H+ [cytoplasm] + 0.5 O2 [cytoplasm] + Ubiquinol-8 [cytoplasm] => 4 H+ [periplasm] + H2O [cytoplasm] + Ubiquinone-8 [cytoplasm] | several | - | (G_MCH1988569__46__1 or G_MCH1988249__46__1) and (G_MCH1988570__46__1 or G_MCH1988570__46__1 or G_MCH1988248__46__1) and (G_MCH1988568__46__1 or G_MCH1988250__46__1) and (G_MCH1988251__46__1 or G_MCH1988567__46__1) | -
NTRIR2x: Nitrite Reductase (NADH) | 5 H+ + 3 NADH + Nitrite => 3 NAD+ + Ammonium + 2 H2O | cytoplasm | 1.7.1.4, 1.7.1.15 | G_MCH1988272__46__1 and G_MCH1988273__46__1 | -
SUCDi: Succinate dehydrogenase (irreversible) | Ubiquinone-8 + Succinate => Ubiquinol-8 + Fumarate | cytoplasm | - | G_MCH1990109__46__1 and G_MCH1990108__46__1 and G_MCH1990111__46__1 and G_MCH1990110__46__1 and G_MCH1990107__46__1 and G_MCH1988613__46__1 | -
CRNCAL2: Carnitine-CoA Ligase | ATP + L-Carnitine + CoA => ADP + Phosphate + L-Carnitinyl-CoA | cytoplasm | - | G_MCH1986750__46__1 | -
CRNCDH: Carnityl-CoA dehydratse | L-Carnitinyl-CoA <=> H2O + Crotonobetainyl-CoA | cytoplasm | 4.2.1.149 | G_MCH1990760__46__1 | -
CRNCAR: Carnitine-CoA racemase | L-Carnitinyl-CoA <=> D-carnitinyl-CoA | cytoplasm | 5.1.1 | G_MCH1990760__46__1 | -
CRNDCAL2: D-Carnitine-CoA Ligase | ATP + D-Carnitine + CoA => ADP + Phosphate + D-carnitinyl-CoA | cytoplasm | - | G_MCH1986750__46__1 | -
CTBTCAL2: Crotonobetaine-CoA Ligase | Crotonobetaine + ATP + CoA => ADP + Phosphate + Crotonobetainyl-CoA | cytoplasm | - | G_MCH1986750__46__1 | -
FDH4pp: Formate dehydrogenase (quinone-8) (periplasm) | 2 H+ [cytoplasm] + Formate [periplasm] + Ubiquinone-8 [cytoplasm] => H+ [periplasm] + Ubiquinol-8 [cytoplasm] + CO2 [periplasm] | several | - | G_MCH1988770__46__1 and (G_MCH1988769__46__1 or G_MCH1988769__46__1) and G_MCH1988768__46__1 | -
HYD3pp: Hydrogenase (Demethylmenaquinone-8: 2 protons) (periplasm) | 2 H+ [cytoplasm] + 2-Demethylmenaquinone 8 [cytoplasm] + Hydrogen [cytoplasm] => 2 H+ [periplasm] + 2-Demethylmenaquinol 8 [cytoplasm] | several | 1.18.99.1 | G_MCH1989467__46__1 | -
DMSOR2: Dimethyl sulfoxide reductase (Demethylmenaquinol 8) | 2-Demethylmenaquinol 8 + Dimethyl sulfoxide => 2-Demethylmenaquinone 8 + H2O + Dimethyl sulfide | cytoplasm | - | G_MCH1989467__46__1 and G_MCH1989468__46__1 and G_MCH1989469__46__1 | -
G3PD7: Glycerol-3-phosphate dehydrogenase (demethylmenaquinone-8) | Glycerol 3-phosphate + 2-Demethylmenaquinone 8 => Dihydroxyacetone phosphate + 2-Demethylmenaquinol 8 | cytoplasm | 1.1.99.5 | G_MCH1989337__46__1 | -
DMSOR2pp: Dimethyl sulfoxide reductase (Demethylmenaquinol 8) (periplasm) | Dimethyl sulfoxide [periplasm] + 2-Demethylmenaquinol 8 [cytoplasm] => H2O [periplasm] + Dimethyl sulfide [periplasm] + 2-Demethylmenaquinone 8 [cytoplasm] | several | - | G_MCH1990836__46__1 and G_MCH1990835__46__1 | -
TMAOR2pp: Trimethylamine N-oxide reductase (demethylmenaquinol 8) (periplasm) | H+ [periplasm] + Trimethylamine N-oxide [periplasm] + 2-Demethylmenaquinol 8 [cytoplasm] => H2O [periplasm] + Trimethylamine [periplasm] + 2-Demethylmenaquinone 8 [cytoplasm] | several | - | G_MCH1990835__46__1 and G_MCH1990836__46__1 | -